One subsystem of Ralstonia solanacearum (kerima01/FluxAnalysis_Ralstonia), a genome-scale metabolic model of Ralstonia solanacearum: 4 reactions and 6 genes.

1. nitrilase, EC 3.5.5.1
   2 H2O + Indole 3 acetonitrile -> Indole 3 acetate + Ammonium  (cytoplasm)
   Genes: RSc1823 or RSc2658

2. amidase, EC 3.5.1.4
   H2O + Indole 3 acetamide -> Indole 3 acetate + Ammonium  (cytoplasm)
   Genes: RSc0589

3. aldehyde dehydrogenase indole 3 acetaldehyde NAD, EC 1.2.1.3
   H2O + NAD+ + Indole 3 acetaldehyde -> Nicotinamide adenine dinucleotide reduced + Indole 3 acetate + 2 proton H  (cytoplasm)
   Genes: RSc2350 or RSc2110

4. L Tryptophan oxigenase decarboxylating
   Dioxygen + L_Tryptophan -> H2O + CO2 + Indole 3 acetamide  (extracellular)
   Genes: RSc3151

Subsystem: IAA biosynthesis